Murein Biosynthesis in an organism or community that the file does not name
Subsystem of 171 (SBRG/bigg_models), a genome-scale metabolic model of an organism or community that the file does not name. It holds 15 reactions and 10 genes.

1. Murein polymerizing transglycosylase
   2 Undecaprenyl-diphospho-N-acetylmuramoyl-(N-acetylglucosamine)-L-ala-D-glu-meso-2,6-diaminopimeloyl-D-ala-D-ala [cytosol] → 2 H+ [cytosol] + two linked disacharide pentapeptide murein units (uncrosslinked, middle of chain) [periplasm] + 2 Undecaprenyl diphosphate [cytosol]
   Genes: (Z4750 and Z1707) or (Z0160 and Z1707) or (Z1707 and Z3786)

2. Murein crosslinking transpeptidase 1A:(A2pm->D-ala) (periplasm)
   two linked disacharide pentapeptide murein units (uncrosslinked, middle of chain) → two disacharide linked murein units, pentapeptide crosslinked tetrapeptide (A2pm->D-ala) (middle of chain) + D-Alanine  (periplasm)
   Genes: Z0094 or Z0781 or Z0160 or Z4750

3. Murein D,D-carboxypeptidase (murein5px4p) (periplasm), EC 3.4.16.4
   two disacharide linked murein units, pentapeptide crosslinked tetrapeptide (A2pm->D-ala) (middle of chain) + H2O → two disacharide linked murein units, tetrapeptide corsslinked tetrapeptide (A2pm->D-ala) (middle of chain) + D-Alanine  (periplasm)
   Genes: Z0777 or Z4544 or Z1066 or Z3171

4. Murein L,D-carboxypeptidase (murein5px4p) (periplasm), EC 3.4.17.13
   H2O + two disacharide linked murein units, pentapeptide crosslinked tetrapeptide (A2pm->D-ala) (middle of chain) → D-Alanyl-D-alanine + two disacharide linked murein units, tripeptide crosslinked tetrapeptide (A2pm->D-ala) (middle of chain)  (periplasm)

5. Murein crosslinking transpeptidase 1B:(A2pm->A2pm) (periplasm)
   two linked disacharide pentapeptide murein units (uncrosslinked, middle of chain) → D-Alanyl-D-alanine + two disacharide linked murein units, pentapeptide corsslinked tripeptide (A2pm->A2pm) (middle of chain)  (periplasm)
   Genes: Z0160 or Z4750

6. Murein L,D-carboxypeptidase (murein5px3p) (periplasm), EC 3.4.17.13
   H2O + two disacharide linked murein units, pentapeptide corsslinked tripeptide (A2pm->A2pm) (middle of chain) → two disacharide linked murein units, tripeptide crosslinked tripeptide (A2pm->A2pm) (middle of chain) + D-Alanyl-D-alanine  (periplasm)

7. Murein D,D-carboxypeptidase (murein5p5p) (periplasm), EC 3.4.16.4
   H2O + two linked disacharide pentapeptide murein units (uncrosslinked, middle of chain) → D-Alanine + two linked disacharide pentapeptide and tetrapeptide murein units (uncrosslinked, middle of chain)  (periplasm)
   Genes: Z0777 or Z4544 or Z1066 or Z3171

8. Murein D,D-carboxypeptidase (murein5p4p) (periplasm), EC 3.4.16.4
   two linked disacharide pentapeptide and tetrapeptide murein units (uncrosslinked, middle of chain) + H2O → D-Alanine + two linked disacharide tetrapeptide murein units (uncrosslinked, middle of chain)  (periplasm)
   Genes: Z0777 or Z4544 or Z1066 or Z3171

9. Murein L,D-carboxypeptidase (murein4p4p) (periplasm), EC 3.4.17.13
   H2O + two linked disacharide tetrapeptide murein units (uncrosslinked, middle of chain) → D-Alanine + two linked disacharide tetrapeptide and tripeptide murein units (uncrosslinked, middle of chain)  (periplasm)

10. Murein L,D-carboxypeptidase (murein4p3p) (periplasm), EC 3.4.17.13
   H2O + two linked disacharide tetrapeptide and tripeptide murein units (uncrosslinked, middle of chain) → D-Alanine + two linked disacharide tripeptide murein units (uncrosslinked, middle of chain)  (periplasm)

11. Murein L,D-carboxypeptidase (murein5p5p) (periplasm), EC 3.4.17.13
   H2O + two linked disacharide pentapeptide murein units (uncrosslinked, middle of chain) → D-Alanyl-D-alanine + two linked disacharide pentapeptide and tripeptide murein units (uncrosslinked, middle of chain)  (periplasm)

12. Murein D,D-carboxypeptidase (murein5p3p) (periplasm), EC 3.4.16.4
   two linked disacharide pentapeptide and tripeptide murein units (uncrosslinked, middle of chain) + H2O → D-Alanine + two linked disacharide tetrapeptide and tripeptide murein units (uncrosslinked, middle of chain)  (periplasm)
   Genes: Z0777 or Z4544 or Z1066 or Z3171

13. Murein polymerizing transglycosylase 2 (three linked units)
   Undecaprenyl-diphospho-N-acetylmuramoyl-(N-acetylglucosamine)-L-ala-D-glu-meso-2,6-diaminopimeloyl-D-ala-D-ala [cytosol] + two linked disacharide pentapeptide murein units (uncrosslinked, middle of chain) [periplasm] → H+ [cytosol] + Undecaprenyl diphosphate [cytosol] + three linked disacharide pentapeptide murein units (uncrosslinked, middle of chain) [periplasm]
   Genes: (Z4750 and Z1707) or (Z0160 and Z1707) or (Z1707 and Z3786)

14. Murein crosslinking transpeptidase 1A:(A2pm->D-ala) (periplasm)
   three linked disacharide pentapeptide murein units (uncrosslinked, middle of chain) → three disacharide linked murein units (pentapeptide crosslinked tetrapeptide (A2pm->D-ala) tetrapeptide corsslinked tetrapeptide (A2pm->D-ala)) (middle of chain) + 2 D-Alanine  (periplasm)
   Genes: Z0094 or Z0781 or Z4750 or Z0160

15. Murein D,D-carboxypeptidase (murein5px4px4p) (periplasm), EC 3.4.16.4
   three disacharide linked murein units (pentapeptide crosslinked tetrapeptide (A2pm->D-ala) tetrapeptide corsslinked tetrapeptide (A2pm->D-ala)) (middle of chain) + H2O → D-Alanine + three disacharide linked murein units (tetrapeptide crosslinked tetrapeptide (A2pm->D-ala) & tetrapeptide corsslinked tetrapeptide (A2pm->D-ala)) (middle of chain)  (periplasm)
   Genes: Z0777 or Z4544 or Z1066 or Z3171

Genes: Z0094, Z0781, Z0160, Z4750, Z0777, Z4544, Z1066, Z3171, Z1707, Z3786